Model Exported from COBRA Toolbox (emilpaulitz/PCM): lipid remodeling, cold stress
Organism: Arabidopsis thaliana
20 reactions and 2 genes.

reaction | equation | compartment | EC | gene rule | PMID
DGL_h1: galactolipase | 2 H2O, water [chloroplast] + [GL0501] MGDG(16:1(7Z)/16:1(7Z)) [chloroplastMembrane] → 2 H+, proton [chloroplast] + 3-beta-D-Galactosyl-sn-glycerol [chloroplast] + 2 [FA0101] FA 16:1(7Z) [chloroplastMembrane] | several | 3.1.1.26 | LOC107276728 or LOC4325037 | -
DGL_h10: galactolipase | 2 H2O, water [chloroplast] + [GL0501] MGDG(18:3(9Z,12Z,15Z)/16:2(7Z,10Z)), prokaryotic [chloroplastMembrane] → 2 H+, proton [chloroplast] + 3-beta-D-Galactosyl-sn-glycerol [chloroplast] + [FA0101] FA 16:2(7Z,10Z) [chloroplastMembrane] + [FA0101] FA 18:3(9Z,12Z,15Z) [chloroplastMembrane] | several | 3.1.1.26 | LOC107276728 or LOC4325037 | -
DGL_h11: galactolipase | 2 H2O, water [chloroplast] + [GL0501] MGDG(18:3(9Z,12Z,15Z)/16:3(7Z,10Z,13Z)), prokaryotic [chloroplastMembrane] → 2 H+, proton [chloroplast] + 3-beta-D-Galactosyl-sn-glycerol [chloroplast] + [FA0101] FA 16:3(7Z,10Z,13Z) [chloroplastMembrane] + [FA0101] FA 18:3(9Z,12Z,15Z) [chloroplastMembrane] | several | 3.1.1.26 | LOC107276728 or LOC4325037 | -
DGL_h12: galactolipase | 2 H2O, water [chloroplast] + [GL0501] MGDG(18:2(9Z,12Z)/18:2(9Z,12Z)) [chloroplastMembrane] → 2 H+, proton [chloroplast] + 3-beta-D-Galactosyl-sn-glycerol [chloroplast] + 2 [FA0101] FA 18:2(9Z,12Z) [chloroplastMembrane] | several | 3.1.1.26 | LOC107276728 or LOC4325037 | -
DGL_h13: galactolipase | 2 H2O, water [chloroplast] + [GL0501] MGDG(18:2(9Z,12Z)_18:3(9Z,12Z,15Z)) [chloroplastMembrane] → 2 H+, proton [chloroplast] + 3-beta-D-Galactosyl-sn-glycerol [chloroplast] + [FA0101] FA 18:2(9Z,12Z) [chloroplastMembrane] + [FA0101] FA 18:3(9Z,12Z,15Z) [chloroplastMembrane] | several | 3.1.1.26 | LOC107276728 or LOC4325037 | -
DGL_h14: galactolipase | 2 H2O, water [chloroplast] + [GL0501] MGDG(18:3(9Z,12Z,15Z)/18:3(9Z,12Z,15Z)) [chloroplastMembrane] → 2 H+, proton [chloroplast] + 3-beta-D-Galactosyl-sn-glycerol [chloroplast] + 2 [FA0101] FA 18:3(9Z,12Z,15Z) [chloroplastMembrane] | several | 3.1.1.26 | LOC107276728 or LOC4325037 | -
DGL_h2: galactolipase | 2 H2O, water [chloroplast] + [GL0501] MGDG(16:1(7Z)/16:2(7Z,10Z)) [chloroplastMembrane] → 2 H+, proton [chloroplast] + 3-beta-D-Galactosyl-sn-glycerol [chloroplast] + [FA0101] FA 16:1(7Z) [chloroplastMembrane] + [FA0101] FA 16:2(7Z,10Z) [chloroplastMembrane] | several | 3.1.1.26 | LOC107276728 or LOC4325037 | -
DGL_h3: galactolipase | 2 H2O, water [chloroplast] + [GL0501] MGDG(16:2(7Z,10Z)/16:2(7Z,10Z)) [chloroplastMembrane] → 2 H+, proton [chloroplast] + 3-beta-D-Galactosyl-sn-glycerol [chloroplast] + 2 [FA0101] FA 16:2(7Z,10Z) [chloroplastMembrane] | several | 3.1.1.26 | LOC107276728 or LOC4325037 | -
DGL_h4: galactolipase | 2 H2O, water [chloroplast] + [GL0501] MGDG(16:2(7Z,10Z)/16:3(7Z,10Z,13Z)) [chloroplastMembrane] → 2 H+, proton [chloroplast] + 3-beta-D-Galactosyl-sn-glycerol [chloroplast] + [FA0101] FA 16:2(7Z,10Z) [chloroplastMembrane] + [FA0101] FA 16:3(7Z,10Z,13Z) [chloroplastMembrane] | several | 3.1.1.26 | LOC107276728 or LOC4325037 | -
DGL_h5: galactolipase | 2 H2O, water [chloroplast] + [GL0501] MGDG(18:1(9Z)/16:1(7Z)), prokaryotic [chloroplastMembrane] → 2 H+, proton [chloroplast] + 3-beta-D-Galactosyl-sn-glycerol [chloroplast] + [FA0101] FA 16:1(7Z) [chloroplastMembrane] + [FA0101] FA 18:1(9Z) [chloroplast] | several | 3.1.1.26 | LOC107276728 or LOC4325037 | -
DGL_h6: galactolipase | 2 H2O, water [chloroplast] + [GL0501] MGDG(18:2(9Z,12Z)/16:1(7Z)), prokaryotic [chloroplastMembrane] → 2 H+, proton [chloroplast] + 3-beta-D-Galactosyl-sn-glycerol [chloroplast] + [FA0101] FA 16:1(7Z) [chloroplastMembrane] + [FA0101] FA 18:2(9Z,12Z) [chloroplastMembrane] | several | 3.1.1.26 | LOC107276728 or LOC4325037 | -
DGL_h7: galactolipase | 2 H2O, water [chloroplast] + [GL0501] MGDG(18:1(9Z)/16:2(7Z,10Z)), prokaryotic [chloroplastMembrane] → 2 H+, proton [chloroplast] + 3-beta-D-Galactosyl-sn-glycerol [chloroplast] + [FA0101] FA 16:2(7Z,10Z) [chloroplastMembrane] + [FA0101] FA 18:1(9Z) [chloroplast] | several | 3.1.1.26 | LOC107276728 or LOC4325037 | -
DGL_h8: galactolipase | 2 H2O, water [chloroplast] + [GL0501] MGDG(18:2(9Z,12Z)/16:2(7Z,10Z)), prokaryotic [chloroplastMembrane] → 2 H+, proton [chloroplast] + 3-beta-D-Galactosyl-sn-glycerol [chloroplast] + [FA0101] FA 16:2(7Z,10Z) [chloroplastMembrane] + [FA0101] FA 18:2(9Z,12Z) [chloroplastMembrane] | several | 3.1.1.26 | LOC107276728 or LOC4325037 | -
DGL_h9: galactolipase | 2 H2O, water [chloroplast] + [GL0501] MGDG(18:2(9Z,12Z)/16:3(7Z,10Z,13Z)), prokaryotic [chloroplastMembrane] → 2 H+, proton [chloroplast] + 3-beta-D-Galactosyl-sn-glycerol [chloroplast] + [FA0101] FA 16:3(7Z,10Z,13Z) [chloroplastMembrane] + [FA0101] FA 18:2(9Z,12Z) [chloroplastMembrane] | several | 3.1.1.26 | LOC107276728 or LOC4325037 | -
PES_pg1: phytyl ester synthase | [FA0706] 16:0-acp [Hexadecanoyl-[acyl-carrier-protein]] [chloroplast] + [GL0201] DG(16:0/16:0) [chloroplastMembrane] → holo-[acyl-carrier-protein] [chloroplast] + [GL0301] TG(16:0/16:0/16:0) [plastoglobuli] | several | 2.3.1.- | - | -
PES_pg77: phytyl ester synthase | [FA0706] 18:0-acp [Stearoyl-(acyl-carrier-protein)] [chloroplast] + [GL0201] DG(16:0/16:0) [chloroplastMembrane] → holo-[acyl-carrier-protein] [chloroplast] + [GL0301] TG(16:0/16:0/18:0) [plastoglobuli] | several | 2.3.1.- | - | -
SFR_h45: galactolipid galactosyltransferase | [GL0501] MGDG(18:2(9Z,12Z)_18:3(9Z,12Z,15Z)) + [GL0501] MGDG(16:0/18:2(9Z,12Z)), eukaryotic → [GL0201] DG(18:2(9Z,12Z)_18:3(9Z,12Z,15Z)) + [GL0501] DGDG(16:0/18:2(9Z,12Z)), eukaryotic | chloroplastMembrane | 2.4.1.184 | - | -
PES_pg94: phytyl ester synthase | [FA0706] 18:0-acp [Stearoyl-(acyl-carrier-protein)] [chloroplast] + [GL0201] DG(18:2(9Z,12Z)_18:3(9Z,12Z,15Z)) [chloroplastMembrane] → holo-[acyl-carrier-protein] [chloroplast] + [GL0301] TG(18:2(9Z,12Z)/18:3(9Z,12Z,15Z)/18:0) [plastoglobuli] | several | 2.3.1.- | - | -
SFR_h53: galactolipid galactosyltransferase | [GL0501] MGDG(18:2(9Z,12Z)_18:3(9Z,12Z,15Z)) + [GL0501] MGDG(16:0/18:3(9Z,12Z,15Z)), eukaryotic → [GL0501] DGDG(18:2(9Z,12Z)_18:3(9Z,12Z,15Z)) + [GL0201] DG(16:0/18:3(9Z,12Z,15Z)), eukaryotic | chloroplastMembrane | 2.4.1.184 | - | -
PES_pg104: phytyl ester synthase | [FA0706] 18:1(9Z)-acp [Oleoyl-(acyl-carrier-protein)] [chloroplast] + [GL0201] DG(16:0/18:3(9Z,12Z,15Z)), eukaryotic [chloroplastMembrane] → holo-[acyl-carrier-protein] [chloroplast] + [GL0301] TG(16:0_18:1(9Z)_18:3(9Z,12Z,15Z)) [plastoglobuli] | several | 2.3.1.- | - | -

Genes: LOC107276728, LOC4325037